EMBL GEMs Lysinibacillus sphaericus LMG 22257: Glycolysis / Gluconeogenesis
Organism: Lysinibacillus sphaericus LMG 22257
18 reactions and 22 genes.
The model file names no subsystems; reactions are grouped by the subsystem or pathway that their identifiers have in BiGG, VMH, KEGG or MetaCyc, so a group may be only a fragment of its pathway.

- Ethanol + Nicotinamide adenine dinucleotide phosphate ⇌ Acetaldehyde + H+ + Nicotinamide adenine dinucleotide phosphate - reduced in the cytosol. Alcohol dehydrogenase (ethanol, NADP) (EC 1.1.1.1, 1.1.1.184, 1.1.1.2), encoded by WP_075527144.1.
- D-Glycerate 2-phosphate ⇌ H2O + Phosphoenolpyruvate in the cytosol. Enolase (EC 4.2.1.11), encoded by WP_075527034.1.
- ADP + H+ + Phosphoenolpyruvate → ATP + Pyruvate in the cytosol. Pyruvate kinase (EC 2.7.1.40), encoded by WP_075527363.1.
- Coenzyme A + Nicotinamide adenine dinucleotide + Pyruvate → Acetyl-CoA + CO2 + Nicotinamide adenine dinucleotide - reduced in the cytosol. Pyruvate dehydrogenase (EC 2.3.1.12), encoded by (WP_075528555.1 and WP_075528556.1 and WP_075528557.1) or (WP_075528555.1 and WP_075528556.1 and WP_075528557.1 and WP_075528558.1).
- Nicotinamide adenine dinucleotide + Dihydrolipolprotein → H+ + Nicotinamide adenine dinucleotide - reduced + Lipoylprotein in the cytosol. Glycine-cleavage complex (EC 1.8.1.4), encoded by WP_075528555.1.
- D-Glycerate 2-phosphate ⇌ 3-Phospho-D-glycerate in the cytosol. Phosphoglycerate mutase (EC 5.4.2.12), encoded by WP_075527033.1 or WP_075527579.1 or WP_082294971.1.
- D-Fructose 1,6-bisphosphate ⇌ Dihydroxyacetone phosphate + Glyceraldehyde 3-phosphate in the cytosol. Fructose-bisphosphate aldolase (EC 4.1.2.13), encoded by WP_075528860.1 or WP_075529014.1.
- Dihydroxyacetone phosphate ⇌ Glyceraldehyde 3-phosphate in the cytosol. Triose-phosphate isomerase (EC 5.3.1.1), encoded by WP_075527032.1 or WP_075528859.1.
- Glyceraldehyde 3-phosphate + Nicotinamide adenine dinucleotide + Phosphate ⇌ 3-Phospho-D-glyceroyl phosphate + H+ + Nicotinamide adenine dinucleotide - reduced in the cytosol. Glyceraldehyde-3-phosphate dehydrogenase (EC 1.2.1.59), encoded by WP_075527030.1.
- 3-Phospho-D-glyceroyl phosphate + H+ + Nicotinamide adenine dinucleotide phosphate - reduced → Glyceraldehyde 3-phosphate + Nicotinamide adenine dinucleotide phosphate + Phosphate in the cytosol. Glyceraldehyde-3-phosphate dehydrogenase (NAD(P)+) (phosphorylating) (EC 1.2.1.59), encoded by WP_075527375.1.
- D-Fructose 1,6-bisphosphate + H2O → D-Fructose 6-phosphate + Phosphate in the cytosol. Fructose-bisphosphatase (EC 3.1.3.11), encoded by WP_075529012.1.
- ATP + D-Fructose 6-phosphate → ADP + D-Fructose 1,6-bisphosphate + H+ in the cytosol. Phosphofructokinase (EC 2.7.1.11), encoded by WP_075529273.1.
- D-Glucose 6-phosphate ⇌ D-Fructose 6-phosphate in the cytosol. Glucose-6-phosphate isomerase (EC 5.3.1.9), encoded by WP_075528756.1.
- D-Glucose 6-phosphate + H2O → D-Glucose + Phosphate in the cytosol. Glucose-6-phosphate phosphatase (EC 3.1.3.9), encoded by WP_075528720.1.
- ATP + D-Glucose → ADP + D-Glucose 6-phosphate + H+ in the cytosol. Hexokinase (D-glucose:ATP) (EC 2.7.1.2), encoded by WP_075528815.1.
- Glycogen + Phosphate → D-Glucose 1-phosphate in the cytosol. Glycogen phosphorylase, no gene assigned.
- ATP + D-Glucose 1-phosphate + H+ → ADPglucose + Diphosphate in the cytosol. Glucose-1-phosphate adenylyltransferase (EC 2.7.7.27), no gene assigned.
- ADPglucose → ADP + Glycogen + H+ in the cytosol. Glycogen synthase (ADPGlc) (EC 2.4.1.21), encoded by WP_075528193.1.